Sulfur metabolism in Acinetobacter baumannii AB TG2022
Subsystem of AGORA2 Acinetobacter baumannii AB TG2022, a genome-scale metabolic model of Acinetobacter baumannii AB TG2022, version 2.01. It holds 8 reactions and 13 genes.

1. Adenosine phosphosulfate reductase (Menaquinol) (APSRmq), EC 1.8.4.8
   Menaquinol 8 + Phosphoadenosine phosphosulfate => 2 H+ + Menaquinone 8 + adenosine 3,5-bismonophosphate(4-) + Sulfite  (cytosol)
   Genes: 1221275.3.1042_12.peg or 1221275.3.154_12.peg or 1221275.3.3083_13.peg

2. AMP,sulfite:(FAD) oxidoreductase (AMPSO3OX), EC 1.8.99.2
   AMP + FAD + 2 H+ + Sulfite <=> 5-adenylyl sulfate(2-) + FADH2  (cytosol)
   Genes: B772_RS0102650 and B772_RS0102645
   MetaNetX MNXR85785

3. sulfite reductase (NADPH2) (SULRi), EC 1.8.1.2
   5 H+ + 3 NADPH + Sulfite => 3 H2O + Hydrogen sulfide + 3 NADP+  (cytosol)
   Genes: 1221275.3.976_14.peg

4. Sulfate adenyltransferase (SADT2), EC 2.7.7.4
   ATP + GTP + H2O + sulfate => 5-adenylyl sulfate(2-) + GDP + phosphate + Diphosphate  (cytosol)
   Genes: B772_RS0110835 and B772_RS0110830
   MetaNetX MNXR69878

5. Taurine dioxygenase (TAUDO), EC 1.14.11.17
   2-Oxoglutarate + O2 + Taurine => Aminoacetaldehyde + CO2 + H+ + Sulfite + Succinate  (cytosol)
   Genes: B772_RS0110465
   MetaNetX MNXR69939

6. FMN-dependent monooxygenase taurine (TFMO2)
   Reduced FMN + O2 + Taurine => Aminoacetaldehyde + FMN + H2O + H+ + Sulfite  (cytosol)
   Genes: B772_RS0104735
   MetaNetX MNXR82821

7. AMP,sulfite:thioredoxin-disulfide oxidoreductase(adenosine-5-phosphosulfate-forming) (PAAMOR), EC 1.8.4.10
   H2O + Phosphoadenosine phosphosulfate + Reduced thioredoxin => AMP + 2 H+ + phosphate + Sulfite + Oxidized thioredoxin  (cytosol)
   Genes: B772_RS0105505 and (B772_RS0100805 or B772_RS0105505)
   MetaNetX MNXR81713

8. Thioredoxin reductase (EC 1.8.1.9) (TRDRr)
   H+ + NADPH + Oxidized thioredoxin <=> NADP+ + Reduced thioredoxin  (cytosol)
   Genes: B772_RS0117445
   MetaNetX MNXR84310

Genes: B772_RS0102650, B772_RS0102645, 1221275.3.1042_12.peg, 1221275.3.154_12.peg, 1221275.3.3083_13.peg, B772_RS0105505, B772_RS0100805, B772_RS0110835, B772_RS0110830, 1221275.3.976_14.peg, B772_RS0110465, B772_RS0104735, B772_RS0117445